One subsystem of iECDH1ME8569_1439 (pascalaldo/bigg_models_data), a genome-scale metabolic model of an organism or community that the file does not name: 23 reactions and 24 genes.

1. 3-deoxy-D-arabino-heptulosonate 7-phosphate synthetase, EC 2.5.1.54
   Phosphoenolpyruvate + D-Erythrose 4-phosphate + H2O → 2-Dehydro-3-deoxy-D-arabino-heptonate 7-phosphate + Phosphate  (cytosol)
   Genes: ECDH1ME8569_2522 or ECDH1ME8569_0707 or ECDH1ME8569_1648

2. 3-dehydroquinate synthase, EC 4.2.3.4
   2-Dehydro-3-deoxy-D-arabino-heptonate 7-phosphate → Phosphate + 3-Dehydroquinate  (cytosol)
   Genes: ECDH1ME8569_3268

3. 3-dehydroquinate dehydratase, irreversible, EC 4.2.1.10
   3-Dehydroquinate → H2O + 3-Dehydroshikimate  (cytosol)
   Genes: ECDH1ME8569_1637

4. shikimate dehydrogenase, EC 1.1.1.25, 1.1.1.282
   Nicotinamide adenine dinucleotide phosphate - reduced + 3-Dehydroshikimate + H+ ⇌ Shikimate + Nicotinamide adenine dinucleotide phosphate  (cytosol)
   Genes: ECDH1ME8569_1636 or ECDH1ME8569_3160

5. shikimate kinase, EC 2.7.1.71
   Shikimate + ATP → ADP + H+ + Shikimate 5-phosphate  (cytosol)
   Genes: ECDH1ME8569_3269 or ECDH1ME8569_0374

6. 3-phosphoshikimate 1-carboxyvinyltransferase, EC 2.5.1.19
   Shikimate 5-phosphate + Phosphoenolpyruvate ⇌ Phosphate + 5-O-(1-Carboxyvinyl)-3-phosphoshikimate  (cytosol)
   Genes: ECDH1ME8569_0859

7. chorismate synthase, EC 4.2.3.5
   5-O-(1-Carboxyvinyl)-3-phosphoshikimate → Phosphate + chorismate  (cytosol)
   Genes: ECDH1ME8569_2267

8. anthranilate synthase, EC 4.1.3.27
   chorismate + L-Glutamine → Anthranilate + L-Glutamate + Pyruvate + H+  (cytosol)
   Genes: ECDH1ME8569_1203 and ECDH1ME8569_1204

9. acetyl-CoA:anthranilate acetyltransferase
   Anthranilate + Acetyl-CoA → Coenzyme A + N-Acetylanthranilate  (cytosol)
   Genes: ECDH1ME8569_1406

10. anthranilate phosphoribosyltransferase, EC 2.4.2.18
   Anthranilate + 5-Phospho-alpha-D-ribose 1-diphosphate → N-(5-Phospho-D-ribosyl)anthranilate + Diphosphate  (cytosol)
   Genes: ECDH1ME8569_1203

11. phosphoribosylanthranilate isomerase (irreversible), EC 5.3.1.24
   N-(5-Phospho-D-ribosyl)anthranilate → 1-(2-Carboxyphenylamino)-1-deoxy-D-ribulose 5-phosphate  (cytosol)
   Genes: ECDH1ME8569_1202

12. indole-3-glycerol-phosphate synthase, EC 4.1.1.48
   H+ + 1-(2-Carboxyphenylamino)-1-deoxy-D-ribulose 5-phosphate → CO2 + C'-(3-Indolyl)-glycerol 3-phosphate + H2O  (cytosol)
   Genes: ECDH1ME8569_1202

13. tryptophan synthase (indoleglycerol phosphate), EC 4.2.1.20
   L-Serine + C'-(3-Indolyl)-glycerol 3-phosphate → Glyceraldehyde 3-phosphate + L-Tryptophan + H2O  (cytosol)
   Genes: ECDH1ME8569_1200 and ECDH1ME8569_1201

14. Tryptophanase (L-tryptophan), EC 4.1.99.1
   L-Tryptophan + H2O ⇌ Pyruvate + Indole + Ammonium  (cytosol)
   Genes: ECDH1ME8569_3596

15. tryptophan synthase (indole), EC 4.2.1.122, 4.2.1.20
   L-Serine + Indole → L-Tryptophan + H2O  (cytosol)
   Genes: ECDH1ME8569_1200 and ECDH1ME8569_1201

16. tryptophan synthase (indoleglycerol phosphate), EC 4.1.2.8, 4.2.1.20
   C'-(3-Indolyl)-glycerol 3-phosphate → Indole + Glyceraldehyde 3-phosphate  (cytosol)
   Genes: ECDH1ME8569_1200 and ECDH1ME8569_1201

17. phenylalanine transaminase, EC 2.6.1.1, 2.6.1.5, 2.6.1.57
   L-Phenylalanine + 2-Oxoglutarate ⇌ L-Glutamate + Phenylpyruvate  (cytosol)
   Genes: ECDH1ME8569_3911 or ECDH1ME8569_0879 or ECDH1ME8569_3651

18. tyrosine transaminase, EC 2.6.1.1, 2.6.1.5, 2.6.1.57
   L-Tyrosine + 2-Oxoglutarate ⇌ 3-(4-Hydroxyphenyl)pyruvate + L-Glutamate  (cytosol)
   Genes: ECDH1ME8569_3911 or ECDH1ME8569_0879

19. chorismate mutase, EC 5.4.99.5
   chorismate → Prephenate  (cytosol)
   Genes: ECDH1ME8569_2520 or ECDH1ME8569_2521

20. prephenate dehydrogenase, EC 1.3.1.12
   Prephenate + Nicotinamide adenine dinucleotide → CO2 + 3-(4-Hydroxyphenyl)pyruvate + Nicotinamide adenine dinucleotide - reduced  (cytosol)
   Genes: ECDH1ME8569_2521

21. prephenate dehydratase, EC 4.2.1.51, 4.2.1.91
   Prephenate + H+ → CO2 + Phenylpyruvate + H2O  (cytosol)
   Genes: ECDH1ME8569_2520

22. Quinate dehydrogenase, EC 1.1.1.24, 1.1.1.282
   Quinate + Nicotinamide adenine dinucleotide ⇌ 3-Dehydroquinate + 2 H+ + Nicotinamide adenine dinucleotide - reduced  (cytosol)
   Genes: ECDH1ME8569_1636

23. phospho-L-tyrosine phosphatase (periplasmic)
   Phosphotyrosine + H2O → L-Tyrosine + Phosphate  (periplasm)
   Genes: ECDH1ME8569_3913

Genes: ECDH1ME8569_1406, ECDH1ME8569_1203, ECDH1ME8569_1204, ECDH1ME8569_2520, ECDH1ME8569_2521, ECDH1ME8569_2267, ECDH1ME8569_2522, ECDH1ME8569_0707, ECDH1ME8569_1648, ECDH1ME8569_3268, ECDH1ME8569_1637, ECDH1ME8569_1202, ECDH1ME8569_3911, ECDH1ME8569_0879, ECDH1ME8569_3651, ECDH1ME8569_0859, ECDH1ME8569_1636, ECDH1ME8569_3160, ECDH1ME8569_3269, ECDH1ME8569_0374, ECDH1ME8569_3596, ECDH1ME8569_1200, ECDH1ME8569_1201, ECDH1ME8569_3913

Subsystem: Tyrosine, Tryptophan, and Phenylalanine Metabolism